One subsystem of 28091.9 (emmamglass/ProbioticsAndWomensHealth), a genome-scale metabolic model of Neisseria weaveri: 18 reactions and 23 genes.
The model file names no subsystems; reactions are grouped by the subsystem or pathway that their identifiers have in BiGG, VMH, KEGG or MetaCyc, so a group may be only a fragment of its pathway.
Identifiers like nwe:SAMEA3174300_1172 are KEGG genes, often of other species, which seem to stand in for this genome's matching genes.

1. D-Glycero-Alpha-D-Manno-Heptose 1,7-Bisphosphate 7-Phosphohydrolase, EC 3.1.3.83
   (5R)-5-[(1R)-1-hydroxy-2-(phosphonatooxy)ethyl]-1-O-phosphonato-alpha-D-lyxopyranose + H2O <-> 1-O-phosphonato-D-glycero-alpha-D-manno-heptopyranose + Phosphate  (cytosol)
   Genes: nwe:SAMEA3174300_1172

2. 2-Dehydro-3-deoxy-D-octonate-8-phosphate, EC 2.5.1.55, 4.1.2.16
   D-Arabinose5-phosphate + H2O + Phosphoenolpyruvate -> 3-Deoxy-D-manno-octulosonate8-phosphate + Phosphate  (cytosol)
   Genes: nwe:SAMEA3174300_1604

3. Udp-2,3-Diacylglucosamine Pyrophosphatase, EC 3.6.1.54
   H2O + UDP-2,3-bis(3-hydroxytetradecanoyl)glucosamine -> Lipid X + 2 H+ + UMP  (cytosol)
   Genes: nwe:SAMEA3174300_1225

4. Udp-2,3-Bis(3-Hydroxytetradecanoyl)Glucosamine:2,3-Bis-(3-Hydroxytetradecanoyl)-Alpha-D-Glucosaminyl-1-Phosphate 2,3-Bis(3-Hydroxytetradecanoyl)-Glucosaminyltransferase, EC 2.4.1.182
   UDP-2,3-bis(3-hydroxytetradecanoyl)glucosamine + Lipid X <-> Lipid A disaccharide + UDP  (cytosol)
   Genes: nwe:SAMEA3174300_1391 or bacc:BRDCF_p905

5. Lipid-A 4'-Kinase, EC 2.7.1.130
   Lipid A disaccharide + ATP <-> ADP + H+ + Lipid IV(A)  (cytosol)
   Genes: nst:Nstercoris_02039 or nwe:SAMEA3174300_1260

6. Cmp-3-Deoxy-D-Manno-Oct-2-Ulosonate:Lipid Iva 3-Deoxy-D-Manno-Oct-2-Ulosonate Transferase, EC 2.4.99.12
   Lipid IV(A) + CMP-KDO <-> KDO-lipid IV(A) + CMP + H+  (cytosol)
   Genes: hhl:Halha_2401 or nwe:SAMEA3174300_1768

7. Cmp-3-Deoxy-D-Manno-Oct-2-Ulosonate:(Kdo)-Lipid Iva 3-Deoxy-D-Manno-Oct-2-Ulosonate Transferase, EC 2.4.99.13
   CMP-KDO + KDO-lipid IV(A) <-> kdo2-lipid iva + CMP + H+  (cytosol)
   Genes: hhl:Halha_2401 or nwe:SAMEA3174300_1768

8. LAUROYLACYLTRAN-RXN, EC 2.3.1.-, 2.3.1.241
   kdo2-lipid iva + Dodecanoyl-ACP <-> Lauroyl-KDO2-lipid IV(A) + ACP  (cytosol)
   Genes: nwe:SAMEA3174300_1426 or nwe:SAMEA3174300_1436

9. (3R)-3-Hydroxymyristoyl-[Acyl-Carrier Protein]:Udp-3-O-[(3R)-3-Hydroxymyristoyl]-Alpha-D-Glucosamine N-Acetyltransferase, EC 2.3.1.191
   UDP-2,3-bis(3-hydroxytetradecanoyl)glucosamine + ACP <-> HMA + UDP-3-O-(beta-hydroxymyristoyl)-D-glucosamine  (cytosol)
   Genes: lgt:E4T54_06310 or nwe:SAMEA3174300_1537

10. LpxC deacetylase, EC 3.5.1.108
   UDP-3-O-(beta-hydroxymyristoyl)-N-acetylglucosamine + H2O <-> UDP-3-O-(beta-hydroxymyristoyl)-D-glucosamine + Acetate  (cytosol)
   Genes: bhp:BHAMNSH16_10135 or nwe:SAMEA3174300_1761

11. (R)-3-Hydroxytetradecanoly-[Acyl-Carrier-Protein]:Udp-N-Acetyl-Glucosamine 3-O-(3-Hydroxytetradecanoyl)Transferase, EC 2.3.1.129
   UDP-N-acetylglucosamine + H+ + HMA <-> UDP-3-O-(beta-hydroxymyristoyl)-N-acetylglucosamine + ACP  (cytosol)
   Genes: nwe:SAMEA3174300_1535

12. CTP:3-deoxy-D-manno-octulosonate cytidylyltransferase, EC 2.7.7.38
   KDO + CTP -> CMP-KDO + PPi + H+  (cytosol)
   Genes: nwe:SAMEA3174300_1263 or lyj:FKV23_08795 or ppb:PPUBIRD1_3811

13. sedoheptulose 7-phosphate isomerase, EC 5.3.1.28
   Sedoheptulose7-phosphate <-> D-Glycero-D-manno-heptose7-phosphate  (cytosol)
   Genes: nwe:SAMEA3174300_2048

14. D-glycero-D-manno-heptose 7-phosphate kinase, EC 2.7.1.167
   D-Glycero-D-manno-heptose7-phosphate + ATP <-> D-Glycero-D-manno-heptose1-7-bisphosphate + ADP + H+  (cytosol)
   Genes: nwe:SAMEA3174300_0219

15. D-Glycero-Beta-D-Manno-Heptose 1,7-Bisphosphate 7-Phosphohydrolase, EC 3.1.3.82
   H2O + D-Glycero-D-manno-heptose1-7-bisphosphate <-> D-Glycero-D-manno-heptose1-phosphate + Phosphate  (cytosol)
   Genes: nwe:SAMEA3174300_1172

16. D-glycero-D-manno-hepose 1-phosphate adenyltransferase, EC 2.7.7.70
   ATP + D-Glycero-D-manno-heptose1-phosphate -> PPi + ADP-D-glycero-D-manno-heptose  (cytosol)
   Genes: nwe:SAMEA3174300_2025

17. ADP-D-glycero-D-manno-heptose 6-epimerase, EC 5.1.3.20
   ADP-D-glycero-D-manno-heptose <-> ADP-L-glycero-D-manno-heptose  (cytosol)
   Genes: nwe:SAMEA3174300_0218

18. D-glycero-alpha-D-manno-heptose 7-phosphate aldose-ketose-isomerase, EC 5.3.1.28
   Sedoheptulose7-phosphate <-> (5R)-5-[(1R)-1-hydroxy-2-(phosphonatooxy)ethyl]-alpha-D-lyxopyranose  (cytosol)
   Genes: nwe:SAMEA3174300_2048

Genes: hhl:Halha_2401, nwe:SAMEA3174300_1768, bhp:BHAMNSH16_10135, nwe:SAMEA3174300_1761, nwe:SAMEA3174300_0219, nwe:SAMEA3174300_0218, nwe:SAMEA3174300_1172, lgt:E4T54_06310, nwe:SAMEA3174300_1537, nwe:SAMEA3174300_1604, nwe:SAMEA3174300_2025, nst:Nstercoris_02039, nwe:SAMEA3174300_1260, nwe:SAMEA3174300_1225, nwe:SAMEA3174300_1391, bacc:BRDCF_p905, nwe:SAMEA3174300_1263, lyj:FKV23_08795, ppb:PPUBIRD1_3811, nwe:SAMEA3174300_1426, nwe:SAMEA3174300_1436, nwe:SAMEA3174300_1535, nwe:SAMEA3174300_2048

Subsystem: Lipopolysaccharide biosynthesis